Pentose phosphate pathway in Salmonella enterica subsp enterica serovar Agona str 55 U 08
Subsystem of AGORA2 Salmonella enterica subsp enterica serovar Agona str 55 U 08, a genome-scale metabolic model of Salmonella enterica subsp enterica serovar Agona str 55 U 08, version 2.01. It holds 30 reactions and 54 genes.

- 5-Dehydro-D-gluconate + H+ + NADPH ⇌ D-gluconate + NADP+ in the cytosol. 5-dehydro-D-gluconate reductase (EC 1.1.1.69), encoded by (SA55_RS26590 or SA55_RS16395) or (WP_000125688.1 or WP_000998688.1).
- Gluconolactone + H2O ⇌ D-gluconate + H+ in the cytosol. D-Glucono-1,5-lactone lactonohydrolase (EC 3.1.1.17), encoded by WP_000210991.1.
- D-gluconate → 2-Dehydro-3-deoxy-D-gluconate + H2O in the cytosol. Gluconate dehydratase (EC 4.2.1.39), encoded by WP_001273722.1 or SA55_RS13920.
- ATP + D-gluconate → 6-Phospho-D-gluconate + ADP + H+ in the cytosol. gluconokinase (EC 2.7.1.12), encoded by (WP_000108340.1 or SA55_RS26580 or SA55_RS14670) or (WP_000108340.1 or SA55_RS26580 or SA55_RS14670).
- 6-Phospho-D-gluconate → 2-Dehydro-3-deoxy-D-gluconate 6-phosphate + H2O in the cytosol. 6-phosphogluconate dehydratase (EC 4.2.1.12), encoded by 1265663.3.2421_2.peg.
- 2-Dehydro-3-deoxy-D-gluconate 6-phosphate → Glyceraldehyde 3-phosphate + Pyruvate in the cytosol. 2-dehydro-3-deoxy-phosphogluconate aldolase (EC 4.1.2.14), no gene assigned.
- Glyceraldehyde 3-phosphate + Sedoheptulose 7-phosphate ⇌ D-Erythrose 4-phosphate + D-Fructose 6-phosphate in the cytosol. Transaldolase (EC 2.2.1.2), encoded by 1265663.3.1860_41.peg or 1265663.3.2625_41.peg.
- Sedoheptulose 1,7-bisphosphate ⇌ Dihydroxyacetone phosphate + D-Erythrose 4-phosphate in the cytosol. Sedoheptulose 1,7-bisphosphate D-glyceraldehyde-3-phosphate-lyase (EC 4.1.2.13), encoded by SA55_RS10970 or SA55_RS23080.
- D-Erythrose 4-phosphate + D-xylulose 5-phosphate(2-) ⇌ D-Fructose 6-phosphate + Glyceraldehyde 3-phosphate in the cytosol. Transketolase (EC 2.2.1.1), encoded by 1265663.3.1861_42.peg or 1265663.3.193_44.peg or 1265663.3.194_43.peg or 1265663.3.939_42.peg.
- H+ + Thiamine diphosphate + D-xylulose 5-phosphate(2-) ⇌ alpha,beta-Dihydroxyethyl-ThDP + Glyceraldehyde 3-phosphate in the cytosol. D-xylulose-5-phosphate:thiamin diphosphate glycolaldehydetransferase, encoded by WP_000006778.1.
- alpha-D-Ribose 5-phosphate + D-xylulose 5-phosphate(2-) ⇌ Glyceraldehyde 3-phosphate + Sedoheptulose 7-phosphate in the cytosol. Transketolase (EC 2.2.1.1), encoded by 1265663.3.1861_42.peg or 1265663.3.193_44.peg or 1265663.3.194_43.peg or 1265663.3.939_42.peg.
- ATP + Sedoheptulose 7-phosphate → ADP + H+ + Sedoheptulose 1,7-bisphosphate in the cytosol. ATPSedoheptulose 7-phosphate 1-phosphotransferase (EC 2.7.1.11), encoded by SA55_RS23880.
- 6-Phospho-D-gluconate + NADP+ → CO2 + NADPH + D-ribulose 5-phosphate(2-) in the cytosol. Phosphogluconate Dehydrogenase (EC 1.1.1.351, 1.1.1.44), encoded by 1265663.3.3567_18.peg.
- D-ribulose 5-phosphate(2-) ⇌ D-xylulose 5-phosphate(2-) in the cytosol. Ribulose 5-Phosphate 3-Epimerase (EC 5.1.3.1), encoded by (SA55_RS24225 or WP_000816286.1 or SA55_RS27595) or (WP_001747576.1 or SA55_RS22805).
- alpha-D-Ribose 5-phosphate ⇌ D-ribulose 5-phosphate(2-) in the cytosol. Ribose-5-Phosphate Isomerase (EC 5.3.1.6), encoded by SA55_RS10945 or WP_000189741.1.
- ATP + 2-deoxy-D-ribose → 2-deoxy-D-ribose 5-phosphate(2-) + ADP + H+ in the cytosol. Deoxyribokinase (EC 2.7.1.15), encoded by SA55_RS13425 or WP_001520529.1 or WP_000844730.1 or WP_000350272.1 or SA55_RS25295.
- 2-deoxy-D-ribose 5-phosphate(2-) → Acetaldehyde + Glyceraldehyde 3-phosphate in the cytosol. Deoxyribose-Phosphate Aldolase (EC 4.1.2.4), no gene assigned.
- 2-Deoxy-D-ribose 1-phosphate ⇌ 2-deoxy-D-ribose 5-phosphate(2-) in the cytosol. 2-Deoxy-D-Ribose 1-Phosphate 1, 5-Phosphomutase Ec:5.4.2.7, encoded by (SA55_RS18760 or WP_000816454.1) or SA55_RS12650.
- D-Glucose 6-phosphate + NADP+ → 6-phospho-D-glucono-1,5-lactone + H+ + NADPH in the cytosol. glucose 6-phosphate dehydrogenase, encoded by SA55_RS17650 or (WP_000301711.1 or WP_000240837.1).
- 6-phospho-D-glucono-1,5-lactone + H2O → 6-Phospho-D-gluconate + H+ in the cytosol. 6-Phosphogluconolactonase (EC 3.1.1.31), encoded by 1265663.3.4372_32.peg.
- D-glucose [periplasm] + H2O [periplasm] + Ubiquinone-8 [cytosol] → D-gluconate [periplasm] + H+ [periplasm] + Ubiquinol-8 [cytosol]. Glucose dehydrogenase (ubiquinone-8 as acceptor), periplasmatic, no gene assigned.
- Sedoheptulose + ATP ⇌ Sedoheptulose 1-phosphate + ADP + H+ in the cytosol. ATP:Sedoheptulose 1-Phosphotransferase (EC 2.7.1.3), encoded by SA55_RS22290.
- 5-Dehydro-D-gluconate + H+ + NADH ⇌ L-Idonate + NAD+ in the cytosol. L-idonate 5-dehydrogenase (EC 1.1.1.264), encoded by (SA55_RS16405 or WP_000453362.1 or SA55_RS26585 or WP_001131634.1) or (SA55_RS26585 or WP_001131634.1 or SA55_RS16405 or WP_000453362.1).
- 5-Dehydro-D-gluconate + H+ + NADPH → L-Idonate + NADP+ in the cytosol. L-indonate 5-dehydrogenase (NADP) (EC 1.1.1.264), encoded by (SA55_RS16405 or WP_000453362.1 or SA55_RS26585 or WP_001131634.1) or (WP_001131634.1 or SA55_RS26585 or WP_000453362.1 or SA55_RS16405).
- alpha-D-Ribose 1-phosphate ⇌ alpha-D-Ribose 5-phosphate in the cytosol. Phosphopentomutase (EC 5.4.2.-, 5.4.2.2, 5.4.2.7), encoded by (WP_000816454.1 or SA55_RS18760) or SA55_RS12650.
- ATP + alpha-D-Ribose 5-phosphate ⇌ AMP + H+ + 5-Phospho-alpha-D-ribose 1-diphosphate in the cytosol. Phosphoribosylpyrophosphate Synthetase (EC 2.7.6.1), encoded by (WP_001518537.1 or SA55_RS17185) or WP_000226841.1.
- ATP + D-ribose → ADP + H+ + alpha-D-Ribose 5-phosphate in the cytosol. Ribokinase (EC 2.7.1.15), encoded by SA55_RS25295 or WP_000350272.1 or WP_000844730.1 or WP_001520529.1 or SA55_RS13425.
- ATP + D-ribulose → ADP + H+ + D-ribulose 5-phosphate(2-) in the cytosol. D-Ribulokinase (EC 2.7.1.47), encoded by (WP_000951827.1 or SA55_RS20620) or (SA55_RS23110 or WP_001182167.1).
- ATP + L-Ribulose → ADP + H+ + L-Ribulose 5-phosphate in the cytosol. L-ribulokinase (L-ribulose) (EC 2.7.1.16), encoded by SA55_RS20620 or WP_000951827.1.
- ATP + D-xylulose → ADP + H+ + D-xylulose 5-phosphate(2-) in the cytosol. Xylulokinase (EC 2.7.1.17), encoded by SA55_RS14110.